Lysine metabolism in Streptococcus parasanguinis ATCC 903
Subsystem of AGORA2 Streptococcus parasanguinis ATCC 903, a genome-scale metabolic model of Streptococcus parasanguinis ATCC 903, version 2.01. It holds 9 reactions and 6 genes.

1. 4-hydroxy-tetrahydrodipicolinate synthase
   L-Aspartate 4-semialdehyde + Pyruvate <=> 4-hydroxy-tetrahydrodipicolinate + Water + proton  (cytosol)
   Genes: 888048.3.492.peg

2. 4-hydroxy-tetrahydrodipicolinate reductase
   4-hydroxy-tetrahydrodipicolinate + proton + Nicotinamide adenine dinucleotide - reduced <=> Water + Nicotinamide adenine dinucleotide + 2,3,4,5-Tetrahydrodipicolinate  (cytosol)
   Genes: 888048.3.516.peg

3. L,L-diaminopimelate aminotransferase, EC 2.6.1.83
   LL-2,6-Diaminoheptanedioate + 2-Oxoglutarate <=> L-glutamate + Water + proton + 2,3,4,5-Tetrahydrodipicolinate  (cytosol)
   Genes: 888048.3.1245.peg

4. L,L-diaminopimelate aminotransferase (irreversible)
   L-glutamate + Water + proton + 2,3,4,5-Tetrahydrodipicolinate => LL-2,6-Diaminoheptanedioate + 2-Oxoglutarate  (cytosol)

5. Acetyl-L,L-diaminopimelate aminotransferase, EC 2.6.1.-
   2-Oxoglutarate + N6-Acetyl-LL-2,6-diaminoheptanedioate <=> N Acetyl L 2 amino 6 oxopimelate + L-glutamate  (cytosol)
   Genes: 888048.3.1243.peg

6. Dihydrodipicolinate reductase (NADPH), reversible, EC 1.3.1.26
   2,3-Dihydrodipicolinate + proton + Nicotinamide adenine dinucleotide phosphate - reduced <=> Nicotinamide adenine dinucleotide phosphate + 2,3,4,5-Tetrahydrodipicolinate  (cytosol)

7. 2,3,4,5-Tetrahydrodipicolinate conversion to L-2-Amino-6-oxopimelate (spontaneous)
   Water + proton + 2,3,4,5-Tetrahydrodipicolinate => L-2-Amino-6-oxopimelate  (cytosol)

8. Lysine biosynthesis AAA pathway 2/AcetylCoA to Lysine
   N2-Acetyl-L-aminoadipyl-delta-phosphate + Nicotinamide adenine dinucleotide phosphate - reduced => N2-Acetyl-L-aminoadipate semialdehyde + Nicotinamide adenine dinucleotide phosphate + hydrogenphosphate  (cytosol)
   Genes: g.3590.peg.1996

9. N-acetyl-L,L-diaminopimelate deacetylase irreversible
   Water + N6-Acetyl-LL-2,6-diaminoheptanedioate => LL-2,6-Diaminoheptanedioate + Acetate  (cytosol)
   Genes: g.3590.peg.894